Path2Models BMID000000141372: Fatty acid elongation
Organism: Actinobacillus pleuropneumoniae serotype 5b (strain L20)
19 reactions and 7 genes.
The model assigns no subsystems; reactions are grouped by the KEGG pathway of their KEGG reaction, so a group may be only a fragment of its pathway. Arrows are two-way because the pipeline did not curate directions.

reaction | equation | compartment | EC | gene rule | PMID
butanoyl-CoA:acetyl-CoA C-butanoyltransferase | CoA + 3-oxohexanoyl-CoA ⇌ acetyl-CoA(4-) + butanoyl-CoA | intracellular | 2.3.1.155, 2.3.1.16, 2.3.1.9 | APL_0887 | -
Hexanoyl-CoA:acetyl-CoA C-acyltransferase | CoA + 3-oxooctanoyl-CoA ⇌ acetyl-CoA(4-) + hexanoyl-CoA | intracellular | 2.3.1.155, 2.3.1.16, 2.3.1.9 | APL_0887 | -
Octanoyl-CoA:acetyl-CoA C-acyltransferase | CoA + 3-oxodecanoyl-CoA ⇌ acetyl-CoA(4-) + octanoyl-CoA(4-) | intracellular | 2.3.1.155, 2.3.1.16, 2.3.1.9 | APL_0887 | -
Decanoyl-CoA:acetyl-CoA C-acyltransferase | CoA + 3-oxolauroyl-CoA ⇌ acetyl-CoA(4-) + decanoyl-CoA | intracellular | 2.3.1.155, 2.3.1.16, 2.3.1.9 | APL_0887 | -
Lauroyl-CoA:acetyl-CoA C-acyltransferase | CoA + 3-oxotetradecanoyl-CoA ⇌ acetyl-CoA(4-) + lauroyl-CoA(4-) | intracellular | 2.3.1.155, 2.3.1.16, 2.3.1.9 | APL_0887 | -
myristoyl-CoA:acetylCoA C-myristoyltransferase | CoA + 3-oxopalmitoyl-CoA(4-) ⇌ acetyl-CoA(4-) + myristoyl-CoA(4-) | intracellular | 2.3.1.155, 2.3.1.16, 2.3.1.9 | APL_0887 | -
(S)-hydroxyhexanoyl-CoA:NAD+ oxidoreductase | H(+) + NADH(2-) + 3-oxohexanoyl-CoA ⇌ (S)-3-hydroxyhexanoyl-CoA + NAD(+) | intracellular | 1.1.1.211, 1.1.1.35 | APL_0888 | -
(S)-Hydroxyhexanoyl-CoA hydro-lyase | H2O + trans-hex-2-enoyl-CoA ⇌ (S)-3-hydroxyhexanoyl-CoA | intracellular | 4.2.1.-, 4.2.1.17, 4.2.1.74 | APL_0888 | -
(S)-hydroxyoctanoyl-CoA:NAD+ oxidoreductase | H(+) + NADH(2-) + 3-oxooctanoyl-CoA ⇌ (S)-3-hydroxyoctanoyl-CoA + NAD(+) | intracellular | 1.1.1.211, 1.1.1.35 | APL_0888 | -
(S)-Hydroxyoctanoyl-CoA hydro-lyase | H2O + trans-oct-2-enoyl-CoA ⇌ (S)-3-hydroxyoctanoyl-CoA | intracellular | 4.2.1.17, 4.2.1.74 | APL_0888 | -
(S)-hydroxydecanoyl-CoA:NAD+ oxidoreductase | H(+) + NADH(2-) + 3-oxodecanoyl-CoA ⇌ (S)-3-hydroxydecanoyl-CoA + NAD(+) | intracellular | 1.1.1.211, 1.1.1.35 | APL_0888 | -
(S)-Hydroxydecanoyl-CoA hydro-lyase | H2O + trans-dec-2-enoyl-CoA ⇌ (S)-3-hydroxydecanoyl-CoA | intracellular | 4.2.1.17, 4.2.1.74 | APL_0888 | -
(S)-3-hydroxydodecanoyl-CoA:NAD+ oxidoreductase | H(+) + NADH(2-) + 3-oxolauroyl-CoA ⇌ (S)-3-hydroxylauroyl-CoA + NAD(+) | intracellular | 1.1.1.211, 1.1.1.35 | APL_0888 | -
(S)-3-Hydroxydodecanoyl-CoA hydro-lyase | H2O + trans-dodec-2-enoyl-CoA(4-) ⇌ (S)-3-hydroxylauroyl-CoA | intracellular | 4.2.1.17, 4.2.1.74 | APL_0888 | -
(S)-3-Hydroxytetradecanoyl-CoA:NAD+ oxidoreductase | H(+) + NADH(2-) + 3-oxotetradecanoyl-CoA ⇌ (S)-3-hydroxytetradecanoyl-CoA + NAD(+) | intracellular | 1.1.1.211, 1.1.1.35 | APL_0888 | -
(S)-3-Hydroxytetradecanoyl-CoA hydro-lyase | H2O + trans-tetradec-2-enoyl-CoA ⇌ (S)-3-hydroxytetradecanoyl-CoA | intracellular | 4.2.1.17, 4.2.1.74 | APL_0888 | -
(S)-3-Hydroxyhexadecanoyl-CoA:NAD+ oxidoreductase | H(+) + NADH(2-) + 3-oxopalmitoyl-CoA(4-) ⇌ NAD(+) + (S)-3-hydroxypalmitoyl-CoA | intracellular | 1.1.1.211, 1.1.1.35 | APL_0888 | -
(S)-3-Hydroxyhexadecanoyl-CoA hydro-lyase | H2O + (E)-hexadec-2-enoyl-CoA ⇌ (S)-3-hydroxypalmitoyl-CoA | intracellular | 4.2.1.17, 4.2.1.74 | APL_0888 | -
Palmitoyl-CoA hydrolase | H2O + palmitoyl-CoA ⇌ H(+) + palmitate + CoA | intracellular | 3.1.2.2, 3.1.2.22 | APL_0971 or APL_0397 or APL_1413 or MetaCyc_GHV7_985_MONOMER or MetaCyc_GHV7_1809_MONOMER | -